AGORA2 Staphylococcus aureus subsp aureus CM05: Beta-alanine metabolism
Organism: Staphylococcus aureus subsp aureus CM05
4 reactions and 3 genes.

1. Aminobutyraldehyde Dehydrogenase, EC 1.2.1.-, 1.2.1.19, 1.2.1.3
   4-Aminobutanal + Water + Nicotinamide adenine dinucleotide => 4-Aminobutanoate + 2 proton + Nicotinamide adenine dinucleotide - reduced  (cytosol)
   Genes: HMPREF1384_RS06150 or HMPREF1384_RS11805
   Rhea 19108; KEGG R02549; MetaNetX MNXR95191

2. 4-Aminobutyraldehyde:nad[c]+ oxidoreductase, EC 1.2.1.3
   4-Aminobutanal + Water + Nicotinamide adenine dinucleotide phosphate <=> 4-Aminobutanoate + 2 proton + Nicotinamide adenine dinucleotide phosphate - reduced  (cytosol)
   Genes: HMPREF1384_RS11805 or HMPREF1384_RS06150
   MetaNetX MNXR14923

3. Aspartate 1-Decarboxylase, EC 4.1.1.11, 4.1.1.15
   L-aspartate + proton => beta-alanine + Carbon dioxide  (cytosol)
   Genes: 1134842.3.832.peg
   Rhea 19500; KEGG R00489; MetaNetX MNXR96077

4. Beta-Aminopropion Aldehyde:NAD+ Oxidoreductase
   beta-Aminopropion aldehyde + Water + Nicotinamide adenine dinucleotide => beta-alanine + 2 proton + Nicotinamide adenine dinucleotide - reduced  (cytosol)
   Genes: HMPREF1384_RS06150 or HMPREF1384_RS11805
   MetaNetX MNXR95891